Path2Models BMID000000140806: Synthesis and degradation of ketone bodies
Organism: Xanthomonas oryzae pv. oryzae (strain PXO99A)
4 reactions and 6 genes.
The model assigns no subsystems; reactions are grouped by the KEGG pathway of their KEGG reaction, so a group may be only a fragment of its pathway. Arrows are two-way because the pipeline did not curate directions.

- (R)-3-hydroxybutanoate + NAD(+) <=> H(+) + NADH(2-) + acetoacetate in the intracellular. (R)-3-Hydroxybutanoate:NAD+ oxidoreductase (EC 1.1.1.30), encoded by PXO_00926.
- acetoacetate + acetyl-CoA(4-) <=> (3S)-3-hydroxy-3-methylglutaryl-CoA(5-) in the intracellular. (S)-3-hydroxy-3-methylglutaryl-CoA acetoacetate-lyase (acetyl-CoA-forming) (EC 4.1.3.4), encoded by PXO_00102.
- acetoacetate + succinyl-CoA(5-) <=> acetoacetyl-CoA(4-) + succinate(2-) in the intracellular. succinyl-CoA:acetoacetate CoA-transferase (EC 2.8.3.5), encoded by PXO_03175 or PXO_03176.
- CoA + acetoacetyl-CoA(4-) <=> 2 acetyl-CoA(4-) in the intracellular. Acetyl-CoA:acetyl-CoA C-acetyltransferase (EC 2.3.1.16, 2.3.1.9), encoded by PXO_01744 or PXO_04228.

Genes: PXO_01744, PXO_04228, PXO_00102, PXO_00926, PXO_03175, PXO_03176